One subsystem of iCR744 (opencobra/m_model_collection), a genome-scale metabolic model of an organism or community that the file does not name: 10 reactions and 36 genes.
The model file names no subsystems; reactions are grouped by the subsystem or pathway that their identifiers have in BiGG, VMH, KEGG or MetaCyc, so a group may be only a fragment of its pathway.

1. ATP synthase (four protons for one ATP), EC 3.6.3.14
   pi [cytoplasm] + adp [cytoplasm] + 4 h [extracellular] <-> h2o [cytoplasm] + 3 h [cytoplasm] + atp [cytoplasm]
   Genes: (Rfer_0112 and Rfer_0110 and Rfer_0111) or (Rfer_0108 and Rfer_0106 and Rfer_0105 and Rfer_0107 and Rfer_0109)

2. NADH dehydrogenase (demethylmenaquinone-8 & 2.8 protons), EC 1.6.5.3
   3.8 h [cytoplasm] + nadh [cytoplasm] + 2dmmq8 [cytoplasm] -> nad [cytoplasm] + 2dmmql8 [cytoplasm] + 2.8 h [extracellular]
   Genes: Rfer_1500 and Rfer_1505 and Rfer_1504 and Rfer_1506 and Rfer_1493 and Rfer_1503 and Rfer_1495 and Rfer_1496 and Rfer_1498 and Rfer_1494 and Rfer_1502 and Rfer_1499 and Rfer_1497 and Rfer_1501

3. NAD(P) transhydrogenase, EC 1.6.1.1
   nadp [cytoplasm] + nadh [cytoplasm] + 2 h [extracellular] -> nadph [cytoplasm] + 2 h [cytoplasm] + nad [cytoplasm]
   Genes: Rfer_3753 and Rfer_3754

4. thioredoxin reductase (NADPH), EC 1.6.4.5, 1.8.1.9
   nadph + h + trdox -> trdrd + nadp  (cytoplasm)
   Genes: Rfer_3179

5. cytochrome oxidase bd (ubiquinol-8: 2 protons)
   0.5 o2 [cytoplasm] + 2 h [cytoplasm] + ubq8h2 [cytoplasm] -> h2o [cytoplasm] + ubq8 [cytoplasm] + 2 h [extracellular]
   Genes: Rfer_2362 and Rfer_2363

6. glycerol-3-phosphate dehydrogenase (ubiquinone-8)
   glyc3p + ubq8 -> ubq8h2 + dhap  (cytoplasm)
   Genes: Rfer_2333

7. Nitrate reductase (Ubiquinol-8)
   2 h [cytoplasm] + ubq8h2 [cytoplasm] + no3 [cytoplasm] -> h2o [cytoplasm] + ubq8 [cytoplasm] + no2 [cytoplasm] + 2 h [extracellular]
   Genes: Rfer_2792 and Rfer_2793 and Rfer_2795 and Rfer_2794

8. succinate dehyrdogenase
   ubq8 + fadh2 <-> ubq8h2 + fad  (cytoplasm)
   Genes: Rfer_1799 and Rfer_1801 and Rfer_1798 and Rfer_1800

9. NADH dehydrogenase (menaquinone-8 & 2 protons), EC 1.6.5.3
   mqn8 [cytoplasm] + 3 h [cytoplasm] + nadh [cytoplasm] -> mql8 [cytoplasm] + nad [cytoplasm] + 2 h [extracellular]
   Genes: Rfer_1500 and Rfer_1505 and Rfer_1504 and Rfer_1506 and Rfer_1493 and Rfer_1503 and Rfer_1495 and Rfer_1496 and Rfer_1498 and Rfer_1494 and Rfer_1502 and Rfer_1499 and Rfer_1497 and Rfer_1501

10. Nitrate reductase (Menaquinol-8)
   mql8 [cytoplasm] + 2 h [cytoplasm] + no3 [cytoplasm] -> h2o [cytoplasm] + mqn8 [cytoplasm] + no2 [cytoplasm] + 2 h [extracellular]
   Genes: Rfer_2792 and Rfer_2793 and Rfer_2795 and Rfer_2794

Genes: Rfer_0112, Rfer_0110, Rfer_0111, Rfer_0108, Rfer_0106, Rfer_0105, Rfer_0107, Rfer_0109, Rfer_2362, Rfer_2363, Rfer_2333, Rfer_1500, Rfer_1505, Rfer_1504, Rfer_1506, Rfer_1493, Rfer_1503, Rfer_1495, Rfer_1496, Rfer_1498, Rfer_1494, Rfer_1502, Rfer_1499, Rfer_1497, Rfer_1501, Rfer_2792, Rfer_2793, Rfer_2795, Rfer_2794, Rfer_1799, Rfer_1801, Rfer_1798, Rfer_1800, Rfer_3753, Rfer_3754, Rfer_3179

Subsystem: Oxidative Phosphorylation